One subsystem of 160.25 (emmamglass/Bacterial_Pathogens_GENRE_Database), a genome-scale metabolic model of Treponema pallidum: 4 reactions and 3 genes.
The model file names no subsystems; reactions are grouped by the subsystem or pathway that their identifiers have in BiGG, VMH, KEGG or MetaCyc, so a group may be only a fragment of its pathway.
The model names genes by KEGG entries, such as sbr:SY1_23010. These are probably homologs, not this organism's own genes.

- Riboflavin + ATP <=> FMN + ADP in the cytosol. ATP:riboflavin 5'-phosphotransferase (EC 2.7.1.26), encoded by sbr:SY1_23010 or tpa:TP_0888.
- ATP + FMN => FAD + PPi in the cytosol. ATP:FMN adenylyltransferase (EC 2.7.7.2), encoded by sbr:SY1_23010 or tpa:TP_0888.
- 5-Amino-6--5-phosphoribitylaminouracil + H2O => 4--1-D-Ribitylamino-5-aminouracil + Phosphate in the cytosol. 5-amino-6-(5-phosphoribitylamino)uracil phosphatase (EC 3.1.3.-, 3.1.3.104), encoded by bao:BAMF_3424.
- FAD + H2O => FMN + AMP + 2 H+ in the cytosol. FAD nucleotidohydrolase (EC 3.6.1.18, 3.6.1.9), no gene assigned.

Genes: sbr:SY1_23010, tpa:TP_0888, bao:BAMF_3424

Subsystem: Riboflavin metabolism